EMBL GEMs Prevotella aff ruminicola Tc2 24 TC2 24: Alanine and Aspartate Metabolism
Organism: Prevotella aff ruminicola Tc2 24 TC2 24
7 reactions and 9 genes.
The model file names no subsystems; reactions are grouped by the subsystem or pathway that their identifiers have in BiGG, VMH, KEGG or MetaCyc, so a group may be only a fragment of its pathway.

reaction | equation | compartment | EC | gene rule | PMID
ALAR: Alanine racemase | L-Alanine <-> D-Alanine | cytosol | 5.1.1.1 | WP_091915552.1 | -
ALATA_L: L-alanine transaminase | 2-Oxoglutarate + L-Alanine <-> L-Glutamate + Pyruvate | cytosol | 2.6.1.2 | WP_091899300.1 or WP_091900463.1 | -
ASPTA: Aspartate transaminase | 2-Oxoglutarate + L-Aspartate <-> L-Glutamate + Oxaloacetate | cytosol | 2.6.1.1 | WP_091899300.1 or WP_091900463.1 or WP_091901309.1 or WP_091901889.1 or WP_091913995.1 | -
ASNNpp: L-asparaginase | L-Asparagine + H2O -> L-Aspartate + Ammonium | periplasm | 3.5.1.38 | WP_091914609.1 | -
ASNN: L-asparaginase | L-Asparagine + H2O -> L-Aspartate + Ammonium | cytosol | 3.5.1.38 | WP_091914609.1 | -
ASNS1: Asparagine synthase (glutamine-hydrolysing) | L-Aspartate + ATP + L-Glutamine + H2O -> AMP + L-Asparagine + L-Glutamate + H+ + Diphosphate | cytosol | 6.3.5.4 | WP_091917025.1 | -
ASNS2: Asparagine synthetase | L-Aspartate + ATP + Ammonium -> AMP + L-Asparagine + H+ + Diphosphate | cytosol | 6.3.1.1 | WP_091900825.1 | -

Genes: WP_091915552.1, WP_091899300.1, WP_091900463.1, WP_091914609.1, WP_091917025.1, WP_091900825.1, WP_091901309.1, WP_091901889.1, WP_091913995.1